Starch and sucrose metabolism in an organism or community that the file does not name
Subsystem of SRR9274844.asm1 (Gibbons-Lab/2021_microbiome_course_data), a genome-scale metabolic model of an organism or community that the file does not name. It holds 18 reactions and 20 genes.
The model file names no subsystems; reactions are grouped by the subsystem or pathway that their identifiers have in BiGG, VMH, KEGG or MetaCyc, so a group may be only a fragment of its pathway.

- Cellobiose 6 phosphate C12H21O14P + H2O => D-Glucose 6-phosphate + D-Glucose + 2 H+ in the cytosol. 6PHBG_2, encoded by k141_1469_56 or k141_1570_7 or k141_1634_42.
- H2O + Alpha,alpha'-Trehalose 6-phosphate <=> D-Fructose + D-Glucose 6-phosphate in the cytosol. Beta-fructofuranosidase, encoded by k141_1349_4. MetaNetX MNXR99591.
- H2O + Maltose 6'-phosphate <=> D-Glucose 6-phosphate + D-Glucose in the cytosol. Maltose 6  phosphate glucosidase (EC 3.2.1.122), encoded by k141_1349_4 or k141_1570_7. Rhea 20421, 20422; KEGG R00838, R06115; MetaNetX MNXR101336.
- Cellobiose + H2O <=> 2 D-Glucose in the cytosol. Beta-glucosidase (EC 3.2.1.21, 3.2.1.74), encoded by k141_1193_17 or k141_1469_56 or k141_1555_5. KEGG R00306, R06104; MetaNetX MNXR96241.
- ATP + Cellobiose + H2O => ADP + D-Glucose 6-phosphate + D-Glucose + H+ in the cytosol. Beta-glucoside kinase, encoded by k141_108_12. MetaNetX MNXR96243.
- H2O + Sucrose 6-phosphate => Beta-D-fructose + D-Glucose 6-phosphate in the cytosol. FFSD_2, encoded by k141_342_110.
- 4 ADPglucose => 4 ADP + Glycogen 4 units linear glucan + 4 H+ in the cytosol. Glycogen synthase  ADPGlc   4 units, encoded by k141_300_94.
- Glycogen 4 units linear glucan => Branching glycogen 4 units in the cytosol. 1 4 alpha glucan branching enzyme  glyg4n   bglyg4n, encoded by k141_300_91.
- Branching glycogen 4 units + 4 Phosphate => 4 D-Glucose 1-phosphate in the cytosol. Glycogen phosphorylase  4 units, encoded by k141_300_95.
- Branching glycogen 4 units => Glycogen 4 units linear glucan in the cytosol. Glycogen debranching enzyme  bglyg4n   glyg4n, encoded by k141_300_92.
- Glycogen 4 units linear glucan + 4 Phosphate => 4 D-Glucose 1-phosphate in the cytosol. Glycogen phosphorylase  4 units, encoded by k141_300_95.
- Branching glycogen 4 units + H2O => Maltotetraose in the cytosol. Isoamylase, encoded by k141_300_92.
- ATP + Maltose <=> ADP + H+ + Alpha-maltose 1-phosphate in the cytosol. RXN-12960, encoded by k141_699_12.
- 2 Alpha-maltose 1-phosphate => Glycogen 4 units linear glucan + 2 Phosphate in the cytosol. Maltosyltransferase  4 units specific, encoded by k141_383_24.
- H2O + Maltose => 2 D-Glucose in the cytosol. Alpha glucosidase (EC 3.2.1.20), encoded by k141_226_27 or k141_494_2 or k141_51_98. KEGG R00028; MetaNetX MNXR101350.
- Maltose + Phosphate => Beta D Glucose 1 phosphate + D-Glucose in the cytosol. Maltose phosphorylase (EC 2.4.1.8), encoded by k141_1825_12. Rhea 21116, 21117; KEGG R01555, R06040; MetaNetX MNXR101717.
- Beta D Glucose 1 phosphate => D-Glucose 6-phosphate in the cytosol. PGMT_2, encoded by k141_1825_13.
- Maltose + Phosphate => H2O + Maltose 6'-phosphate in the cytosol. MNXR86162, encoded by k141_305_17.

Genes: k141_1469_56, k141_1570_7, k141_1634_42, k141_1193_17, k141_1555_5, k141_108_12, k141_1349_4, k141_342_110, k141_300_91, k141_300_95, k141_300_94, k141_300_92, k141_699_12, k141_226_27, k141_494_2, k141_51_98, k141_383_24, k141_1825_12, k141_305_17, k141_1825_13